ABC transporters - Geobacillus sp. GHH01
KEGG pathway ggh02010
Organism: Geobacillus sp. GHH01 (Prokaryotes > Bacteria > Bacilli > Geobacillus)
Derived from the reference map by orthology, which does not show that the pathway is active here.
Class: Environmental Information Processing > Membrane transport

Interactions and regulation (reference wiring, genes placed by orthology):
- Orthophosphate is linked to the complex of pstB + pstA + pstC + pstS (relation type not given).
- L-Glutamine is linked to the complex of glnQ2 + glnP2 + glnH2 (relation type not given).
- Alkanesulfonate is linked to the complex of ssuB2 + ssuC + ssuA1/ssuA2/ssuA (relation type not given).
- L-Aspartate/L-Glutamate/L-Glutamine is linked to the complex of glnH1 + glnM/glnP1 + glnQ1 (relation type not given).
- Spermidine/Putrescine is linked to the complex of potA1 + potB1 + potC1 + potD1 (relation type not given).
- Molybdate is linked to the complex of yvgM + yvgL (relation type not given).
- Bacitracin is linked to the complex of bceA + bceB (relation type not given).
- Maltose/Maltodextrin is linked to mtmX (relation type not given).
- Betaine/Choline/L-Proline is linked to the complex of opuCA + opuCB + opuCC (relation type not given).
- Galactose oligosaccharide/Cyclomaltodextrin/Maltodextrin is linked to the complex of mtmX + GHH_c06580 [ganQ] + ganP + GHH_c06560 [cycB] (relation type not given).
- L-Valine/L-Leucine/L-Isoleucine is linked to the complex of livF group (livF, braG, GHH_c14920 [livF], GHH_c20380 [livF], GHH_c30960 [livF]) + livG group (livG, braF, GHH_c14910 [livG], GHH_c20390 [livG], GHH_c30970 [livG]) + braE1 group (braE1, braE2, GHH_c14900 [livM], GHH_c20360 [livM], GHH_c30980 [livM]) + livH group (livH, braD, GHH_c14890 [livH], GHH_c20370 [livH], GHH_c30990 [livH]) + braC group (braC, GHH_c14880 [livK], GHH_c16800 [livK], GHH_c20400 [livK], GHH_c31000 [livK]) (relation type not given).
- Melibiose/Raffinose/Isomaltotriose is linked to the complex of mtmX + frlM1 + yurN1 + frlO1 (relation type not given).
- Mannitol/D-Sorbitol is linked to mtmX (relation type not given).
- D-Methionine is linked to the complex of metN1/metN2 + metP1/metP2 + metQ1/metQ2 (relation type not given).
- Urea is linked to the complex of GHH_c19970 [urtE] + GHH_c19980 [urtD] + GHH_c19990 [urtC] + GHH_c20000 [urtB] + GHH_c20010 [urtA] (relation type not given).
- Sucrose/Maltose/alpha,alpha-Trehalose is linked to mtmX (relation type not given).
- Aldotetraouronic acid is linked to the complex of ytcP/GHH_c19200 [lplC] + yteP/GHH_c19210 [lplB] + GHH_c19220 [lplA]/GHH_c19390 [lplA] (relation type not given).
- Oligopeptide is linked to the complex of GHH_c07590 [oppF]/GHH_c19660 [oppF] + GHH_c07580 [oppD]/GHH_c19670 [oppD] + GHH_c07570 [oppC]/GHH_c19680 [oppC] + GHH_c07560 [oppB]/GHH_c19690 [oppB] + GHH_c07550 [oppA]/GHH_c19650 [oppA] (relation type not given).
- alpha,alpha-Trehalose/Maltose is linked to the complex of GHH_c22040 [thuG] + GHH_c22050 [thuF] + GHH_c22060 [thuE] (relation type not given).
- Cellobiose is linked to mtmX (relation type not given).
- alpha-1,5-L-Arabinobiose/alpha-1,5-L-Arabinotriose/alpha-1,5-L-Arabinotetraose is linked to mtmX (relation type not given).
- Chitobiose is linked to mtmX (relation type not given).
- D-Glucose/D-Mannose is linked to the complex of mtmX + frlM2 + frlN + frlO2 (relation type not given).
- Adenosine/Inosine/Uridine is linked to the complex of yufN + yufQ + yufO + yufP (relation type not given).
- Zinc cation is linked to the complex of zurA + zurM + adcA (relation type not given).
- Biotin is linked to bioY/GHH_c30220 [bioY] (relation type not given).
- Biotin is linked to the complex of ecfT/thiX + cbiO1 + bioY/GHH_c30220 [bioY] + cbiO2 (relation type not given).
- sn-Glycerol 3-phosphate is linked to the complex of ugpC + ugpE + ugpA + ugpB (relation type not given).

Genes:
- ssuA1 (GHH_c27630): aliphatic sulfonate ABC transporter [K15553]
- ssuA2 (GHH_c27660): aliphatic sulfonate ABC transporter [K15553]
- ssuA (GHH_c32880): aliphatic sulfonate ABC transporter substrate-binding protein [K15553]
- ssuC (GHH_c27650): aliphatic sulfonate ABC transporter [K15554]
- ssuB2 (GHH_c27640): aliphatic sulfonate ABC transporter ATP-binding protein [K15555; EC 7.6.2.14]
- yvgL (GHH_c27870): putative molybdenum uptake ABC transporter substrate-binding protein [K02020]
- yvgM (GHH_c07230): putative molybdenum uptake ABC transporter permease [K02018]
- potD1 (GHH_c06720): spermidine/putrescine ABC importer substrate-binding protein [K11069]
- potC1 (GHH_c06710): spermidine/putrescine ABC importer permease [K11070]
- potB1 (GHH_c06700): spermidine/putrescine ABC importer permease [K11071]
- potA1 (GHH_c06690): spermidine/putrescine ABC importer ATP-binding protein [K11072; EC 7.6.2.11]
- opuCC (GHH_c03310): osmoprotectant ABC transporter substrate-binding protein [K05845]
- opuCB (GHH_c03290): osmoprotectant ABC transporter permease [K05846]
- opuCA (GHH_c03300): osmoprotectant ABC transporter ATP-binding protein [K05847; EC 7.6.2.9]
- mtmX (GHH_c05830): multiple sugar ABC transporter ATP-binding protein [K10112; EC 7.5.2.-]
- GHH_c06560: sugar oligomer binding protein [K15770]
- ganP (GHH_c06570): arabinogalactan oligomer permease [K15771]
- GHH_c06580: sugar oligomer permease [K15772]
- frlO1 (GHH_c19460): aminosugar ABC transporter substrate-binding protein [K10117]
- yurN1 (GHH_c19450): putative ABC transporter permease [K10118]
- frlM1 (GHH_c19440): aminosugar ABC transporter permease [K10119]
- GHH_c19220: sugar ABC transporter substrate-binding protein [K17318]
- GHH_c19390: ABC transporter substrate-binding protein [K17318]
- GHH_c19210: sugar ABC transporter permease [K17319]
- yteP (GHH_c19380): multiple-sugar transport system permease [K17319]
- GHH_c19200: sugar ABC transporter permease [K17320]
- ytcP (GHH_c19370): putative ABC transporter permease [K17320]
- GHH_c22060: putative ABC transporter substrate-binding protein [K10236]
- GHH_c22050: putative ABC transporter permease [K10237]
- GHH_c22040: putative ABC transporter permease [K10238]
- yufN (GHH_c12080): putative membrane protein [K07335]
- yufP (GHH_c12100): ABC transporter permease [K23535]
- yufQ (GHH_c12110): ABC transporter permease [K23536]
- yufO (GHH_c12090): putative ABC transporter ATP-binding protein [K23537]
- frlO2 (GHH_c32980): aminosugar ABC transporter substrate-binding protein [K17315]
- frlN (GHH_c32970): aminosugar ABC transporter permease [K17316]
- frlM2 (GHH_c32960): aminosugar ABC transporter permease [K17317]
- ugpB (GHH_c20640): sn-glycerol-3-phosphate ABC transporter substrate-binding protein [K05813]
- ugpA (GHH_c20660): sn-glycerol-3-phosphate ABC transporter permease [K05814]
- ugpE (GHH_c20650): sn-glycerol-3-phosphate ABC transporter permease [K05815]
- ugpC (GHH_c20670): sn-glycerol-3-phosphate ABC transporter ATP-binding protein [K05816; EC 7.6.2.10]
- pstS (GHH_c25390): phosphate-binding protein [K02040]
- pstC (GHH_c25380): phosphate transport system permease [K02037]
- pstA (GHH_c25370): phosphate transport system permease [K02038]
- pstB (GHH_c25310): phosphate ABC transporter ATP-binding protein [K02036; EC 7.3.2.1]
- glnH2 (GHH_c35430): glutamine ABC transporter substrate-binding protein [K10036]
- glnP2 (GHH_c35440): glutamine ABC transporter permease [K10037]
- glnQ2 (GHH_c35450): glutamine ABC transporter ATP-binding protein [K10038; EC 7.4.2.1]
- glnH1 (GHH_c20270): glutamine ABC transporter substrate-binding protein [K10039]
- glnM (GHH_c20280): glutamine ABC transporter permease [K10040]
- glnP1 (GHH_c20290): glutamine ABC transporter permease [K10040]
- glnQ1 (GHH_c20260): glutamine ABC transporter ATP-binding protein [K10041; EC 7.4.2.1]
- GHH_c14880: amino acid/amide ABC transporter substrate-binding protein [K01999]
- GHH_c16800: putative extracellular ligand-binding receptor [K01999]
- GHH_c20400: putative leucine ABC transporter substrate-binding protein [K01999]
- braC (GHH_c30580): branched-chain amino acid ABC transporter substrate-binding protein [K01999]
- GHH_c31000: extracellular ligand-binding receptor [K01999]
- GHH_c14890: inner-membrane translocator [K01997]
- livH (GHH_c16760): ABC transporter permease [K01997]
- GHH_c20370: putative leucine ABC transporter ATP-binding protein [K01997]
- braD (GHH_c30570): branched-chain amino acid ABC transporter permease [K01997]
- GHH_c30990: ABC transporter permease [K01997]
- GHH_c14900: inner-membrane translocator [K01998]
- braE1 (GHH_c16770): branched-chain amino acid ABC transporter permease [K01998]
- GHH_c20360: putative leucine ABC transporter permease [K01998]
- braE2 (GHH_c30560): branched-chain amino acid ABC transporter permease [K01998]
- GHH_c30980: ABC transporter permease [K01998]
- GHH_c14910: amino acid/amide ABC transporter ATP-binding protein [K01995]
- livG (GHH_c16780): ABC transporter permease [K01995]
- GHH_c20390: putative leucine ABC transporter ATP-binding protein [K01995]
- braF (GHH_c30550): branched-chain amino acid ABC transporter ATP-binding protein [K01995]
- GHH_c30970: putative ABC transporter ATP-binding protein [K01995]
- GHH_c14920: putative ABC transporter [K01996]
- livF (GHH_c16790): ABC transporter permease [K01996]
- GHH_c20380: putative leucine ABC transporter permease [K01996]
- braG (GHH_c30540): branched-chain amino acid ABC transporter ATP-binding protein [K01996]
- GHH_c30960: ABC transporter ATP-binding protein [K01996]
- metQ1 (GHH_c30720): methionine ABC transporter substrate-binding protein [K02073]
- metQ2 (GHH_c32930): methionine ABC transporter substrate-binding protein [K02073]
- metP1 (GHH_c30730): methionine ABC transporter permease [K02072]
- metP2 (GHH_c32920): methionine ABC transporter permease [K02072]
- metN1 (GHH_c30740): methionine ABC transporter ATP-binding protein [K02071]
- metN2 (GHH_c32910): methionine ABC transporter ATP-binding protein [K02071]
- GHH_c20010: high-affinity branched-chain amino acid ABC transporter substrate-binding protein [K11959]
- GHH_c20000: high-affinity branched-chain amino acid ABC transporter permease [K11960]
- GHH_c19990: high-affinity branched-chain amino acid ABC transporter permease [K11961]
- GHH_c19980: high-affinity branched-chain amino acid ABC transporter ATP-binding protein [K11962]
- GHH_c19970: high-affinity branched-chain amino acid ABC transporter ATP-binding protein [K11963]
- GHH_c07550: oligopeptide/dipeptide ABC transporter substrate-binding protein [K15580]
- GHH_c19650: dipeptide/oligopeptide ABC transporter substrate-binding protein [K15580]
- GHH_c07560: oligopeptide/dipeptide ABC transporter permease [K15581]
- GHH_c19690: dipeptide/oligopeptide ABC transporter permease [K15581]
- GHH_c07570: oligopeptide/dipeptide ABC transporter permease [K15582]
- GHH_c19680: dipeptide/oligopeptide ABC transporter permease [K15582]
- GHH_c07580: oligopeptide/dipeptide ABC transporter ATP-binding protein [K15583]
- GHH_c19670: dipeptide/oligopeptide ABC transporter ATP-binding protein [K15583]
- GHH_c07590: oligopeptide/dipeptide ABC transporter ATP-binding protein [K10823]
- GHH_c19660: dipeptide/oligopeptide ABC transporter ATP-binding protein [K10823]
- adcA (GHH_c29400): zinc-binding lipoprotein [K09815]
- zurM (GHH_c25450): zinc ABC transporter permease [K09816]
- zurA (GHH_c25460): zinc ABC transporter ATP-binding protein [K09817; EC 7.2.2.20]
- GHH_c30220: putative biotin transporter [K03523]
- bioY (GHH_c30920): putative biotin transporter [K03523]
- ecfT (GHH_c01600): energy-coupling factor transporter transmembrane protein [K16785]
- thiX (GHH_c05740): thiamine ABC transporter permease [K16785]
- cbiO1 (GHH_c01580): cobalt ABC importer ATP-binding protein [K16786; EC 7.-.-.-]
- cbiO2 (GHH_c01590): cobalt ABC importer ATP-binding protein [K16787; EC 7.-.-.-]
- bceB (GHH_c24280): bacitracin ABC exporter permease [K11632]
- bceA (GHH_c24270): bacitracin ABC exporter ATP-binding protein [K11631]
- ftsX (GHH_c31730): ABC transporter permease [K09811]
- ftsE (GHH_c31740): ABC transporter ATP-binding protein [K09812]
- GHH_c16380: hypothetical protein [K16919]
- ytrB (GHH_c16370): ABC transporter ATP-binding protein [K16921]
- yheI (GHH_c12590): multidrug resistance-like ATP-binding protein [K18889]
- yheH (GHH_c12600): ABC transporter [K18890]
- yfiB (GHH_c16460): ABC transporter ATP-binding protein [K18887]
- yfiC (GHH_c16470): ABC transporter ATP-binding protein [K18888]
